One subsystem of 2702.469 (emmamglass/bacterialvaginosis_interactions), a genome-scale metabolic model of Gardnerella vaginalis: 3 reactions and 2 genes.
The model file names no subsystems; reactions are grouped by the subsystem or pathway that their identifiers have in BiGG, VMH, KEGG or MetaCyc, so a group may be only a fragment of its pathway.
The model names genes by KEGG entries, such as lagg:B0E33_10030. These are probably homologs, not this organism's own genes.

- Benzamide + H2O => Benzoate + NH3 in the cytosol. Acylamide aminohydrolase (EC 3.5.1.4), encoded by lagg:B0E33_10030.
- Nitrobenzol + NADPH + H+ <=> Nitrosobenzene + H2O + NADP in the cytosol. nitrosobenzene:NADP+ oxidoreductase (EC 1.7.1.-), encoded by ag:AAK26512.
- NADPH + H+ + Nitrosobenzene <=> N-Hydroxyarylamine + NADP in the cytosol. hydroxylaminobenzene:NADP+ oxidoreductase (EC 1.7.1.-), encoded by ag:AAK26512.

Genes: lagg:B0E33_10030, ag:AAK26512

Subsystem: Aminobenzoate degradation